Transport in an organism or community that the file does not name
Subsystem of iFS431_genes2 (IdunBurgos/Ruminiclostridium-cellullolyticum-model-final), a genome-scale metabolic model of an organism or community that the file does not name. It holds 19 reactions and 15 genes.
The model file names no subsystems; reactions are grouped by the subsystem or pathway that their identifiers have in BiGG, VMH, KEGG or MetaCyc, so a group may be only a fragment of its pathway.

- ATP C10H12N5O13P3 + H2O + ni2_e → Nickel + ADP C10H12N5O10P2 + H+ + Phosphate in the cell. Nickel transport via ABC system (EC 3.6.3.24), encoded by Ccel_0044.
- 2 ATP C10H12N5O13P3 + 2 H2O + arab_L_e → L-Arabinose + 2 Phosphate + 2 H+ + 2 ADP C10H12N5O10P2 in the cell. L-arabinose transport via ABC system (EC 3.6.3.17), encoded by Ccel_0054 or Ccel_0200.
- 2 ATP C10H12N5O13P3 + 2 H2O + glc_D_e → D-Glucose + 2 ADP C10H12N5O10P2 + 2 H+ + 2 Phosphate in the cell. D-glucose transport via ABC system (EC 3.6.3.17), encoded by Ccel_0054 or Ccel_0200 or Ccel_1026 or Ccel_1643.
- 2 ATP C10H12N5O13P3 + 2 H2O + xyl_D_e → D-Xylose + 2 ADP C10H12N5O10P2 + 2 H+ + 2 Phosphate in the cell. D-xylose transport via ABC system, encoded by Ccel_0054 or Ccel_0200 or Ccel_2687.
- 2 ATP C10H12N5O13P3 + 2 H2O + fru_e → D-Fructose + 2 ADP C10H12N5O10P2 + 2 H+ + 2 Phosphate in the cell. Fructose transport via ATP transporter, encoded by Ccel_0054 or Ccel_0200.
- 2 ATP C10H12N5O13P3 + 2 H2O + gal_e → D-Galactose + 2 ADP C10H12N5O10P2 + 2 H+ + 2 Phosphate in the cell. D-galactose transport via ABC system (EC 3.6.3.17), encoded by Ccel_0054 or Ccel_0200 or Ccel_1643.
- 2 ATP C10H12N5O13P3 + 2 H2O + man_e → D-Mannose + 2 ADP C10H12N5O10P2 + 2 H+ + 2 Phosphate in the cell. Mannose transport via ABC transporter, encoded by Ccel_0054 or Ccel_0200.
- 2 ATP C10H12N5O13P3 + 2 H2O + rib_D_e → D-Ribose + 2 ADP C10H12N5O10P2 + 2 H+ + 2 Phosphate in the cell. D-ribose transport via ABC system (EC 3.6.3.17), encoded by Ccel_0054 or Ccel_0200 or Ccel_1225.
- Magnesium ⇌ mg2_e in the cell. Magnesium transport in/out via permease (no H+), encoded by Ccel_2001.
- ATP C10H12N5O13P3 + H2O + his_L_e → L-Histidine + ADP C10H12N5O10P2 + H+ + Phosphate in the cell. L-histidine transport via ABC system (EC 3.6.3.21), encoded by Ccel_0791.
- h_e + k_e + Zinc → H+ + Potassium + zn2_e in the cell. Zinc transport out via antiport, encoded by Ccel_0792.
- ATP C10H12N5O13P3 + fe2_e + H2O → Fe2+ + ADP C10H12N5O10P2 + H+ + Phosphate in the cell. Iron (II) transport via ABC system, encoded by Ccel_1156 or Ccel_1997.
- ATP C10H12N5O13P3 + H2O + mn2_e → Manganese + ADP C10H12N5O10P2 + H+ + Phosphate in the cell. Manganese transport via ABC system (EC 3.6.3.35), encoded by Ccel_1156.
- ATP C10H12N5O13P3 + H2O + mobd_e → Molybdate + ADP C10H12N5O10P2 + H+ + Phosphate in the cell. Molybdate transport via ABC system (EC 3.6.3.29), encoded by Ccel_1600.
- ATP C10H12N5O13P3 + H2O + pi_e → 2 Phosphate + ADP C10H12N5O10P2 + H+ in the cell. Phosphate transport via ABC system (EC 3.6.3.27), encoded by Ccel_2103.
- ATP C10H12N5O13P3 + gln_L_e + H2O → L-Glutamine + ADP C10H12N5O10P2 + H+ + Phosphate in the cell. L-glutamine transport via ABC system (EC 3.6.3.21), encoded by Ccel_2589.
- ATP C10H12N5O13P3 + H2O + so4_e → Sulfate + ADP C10H12N5O10P2 + H+ + Phosphate in the cell. Sulfate transport via ABC system (EC 3.6.3.25), no gene assigned.
- Hydrogen ⇌ h2_e in the cell. Hydrogen transport, no gene assigned.
- for_e + h_e ⇌ Formate + H+ in the cell. Formate transport in via proton symport, no gene assigned.

Genes: Ccel_0044, Ccel_0054, Ccel_0200, Ccel_1026, Ccel_1643, Ccel_2687, Ccel_1225, Ccel_2001, Ccel_0791, Ccel_0792, Ccel_1156, Ccel_1997, Ccel_1600, Ccel_2103, Ccel_2589